One subsystem of combine_halo_meta100_iJO1366_gap_fill_with_core_biomass_without_missing_genes (Halo-GEM), a genome-scale metabolic model of an organism that the file does not name: 7 reactions and 9 genes.

1. Acetyl-CoA synthetase, EC 6.2.1.1
   acetate + ATP + CoA → acetyl-CoA + AMP + diphosphate  (cytosol)
   Genes: g1128
   Rhea 23176, 23177; KEGG R00235; MetaNetX MNXR95413

2. Acetaldehyde dehydrogenase (acetylating), EC 1.2.1.10
   acetaldehyde + CoA + NAD+ ⇌ acetyl-CoA + NADH + H+  (cytosol)
   Genes: g2371
   Rhea 23288, 23289; KEGG R00228; MetaNetX MNXR95210

3. Phosphotransacetylase, EC 2.3.1.8
   acetyl-CoA + phosphate ⇌ acetyl phosphate + CoA  (cytosol)
   Genes: g2904
   Rhea 19521, 19522; KEGG R00230; MetaNetX MNXR103319

4. Acetate kinase, EC 2.7.2.1, 2.7.2.15
   acetate + ATP ⇌ acetyl phosphate + ADP  (cytosol)
   Genes: g0103 or g2905
   Rhea 11352, 11353; KEGG R00315; MetaNetX MNXR95269

5. Alcohol dehydrogenase (ethanol), EC 1.1.1.1, 1.1.1.71
   ethanol + NAD+ ⇌ acetaldehyde + NADH + H+  (cytosol)
   Genes: g1067 or g0971
   Rhea 25290, 25291; KEGG R00754; MetaNetX MNXR95725

6. Oxaloacetate decarboxylase, EC 1.1.1.38, 1.1.1.40, 4.1.1.-, 4.1.1.3
   oxaloacetate + H+ → CO2 + pyruvate  (cytosol)
   Genes: g3429
   Rhea 15641, 15642; KEGG R00217, R00219; MetaNetX MNXR102097

7. D-lactate dehydrogenase, EC 1.1.1.28
   (R)-lactate + NAD+ ⇌ NADH + H+ + pyruvate  (cytosol)
   Genes: g1776
   Rhea 16369, 16370; KEGG R00704; MetaNetX MNXR101037

Subsystem: Pyruvate Metabolism